# Cardiolipin Biosynthesis CL(18:1(9Z)/22:5(4Z,7Z,10Z,13Z,16Z)/20:4(5Z,8Z,11Z,14Z)/20:4(5Z,8Z,11Z,14Z)) (SMP0071068, PW072084)

Organism: Mus musculus
Category: Metabolic

## Reactions
1. NADH + Dihydroxyacetone phosphate + Hydrogen Ion => NAD + Glycerol 3-phosphate; enzyme: Glycerol-3-phosphate dehydrogenase [NAD(+)], cytoplasmic (Gpd1)
2. Oleoyl-CoA + Glycerol 3-phosphate => Coenzyme A + LPA(18:1(9Z)/0:0); enzyme: Glycerol-3-phosphate acyltransferase 1, mitochondrial (Gpam)
3. Osbondoyl-CoA + LPA(18:1(9Z)/0:0) => Coenzyme A + PA(18:1(9Z)/22:5(4Z,7Z,10Z,13Z,16Z)); enzyme: 1-acyl-sn-glycerol-3-phosphate acyltransferase epsilon (Agpat5)
4. Transport: PA(18:1(9Z)/22:5(4Z,7Z,10Z,13Z,16Z)) [Mitochondrial Outer Membrane] => PA(18:1(9Z)/22:5(4Z,7Z,10Z,13Z,16Z)) [Mitochondrial Inner Membrane]
5. Cytidine triphosphate + PA(18:1(9Z)/22:5(4Z,7Z,10Z,13Z,16Z)) => CDP-DG(18:1(9Z)/22:5(4Z,7Z,10Z,13Z,16Z)) + Pyrophosphate; enzyme: Phosphatidate cytidylyltransferase 2 (Cds2); EC 2.7.7.41
6. CDP-DG(18:1(9Z)/22:5(4Z,7Z,10Z,13Z,16Z)) + Glycerol 3-phosphate => Cytidine monophosphate + PGP(18:1(9Z)/22:5(4Z,7Z,10Z,13Z,16Z)); enzyme: CDP-diacylglycerol--glycerol-3-phosphate 3-phosphatidyltransferase, mitochondrial (Pgs1); EC 2.7.8.5
7. Water + PGP(18:1(9Z)/22:5(4Z,7Z,10Z,13Z,16Z)) => PG(18:1(9Z)/22:5(4Z,7Z,10Z,13Z,16Z)) + Phosphate; enzyme: Phosphatidylglycerophosphatase and protein-tyrosine phosphatase 1 (Ptpmt1)
8. PG(18:1(9Z)/22:5(4Z,7Z,10Z,13Z,16Z)) + CDP-DG(20:4(5Z,8Z,11Z,14Z)/20:4(5Z,8Z,11Z,14Z)) => Cytidine monophosphate + CL(18:1(9Z)/22:5(4Z,7Z,10Z,13Z,16Z)/20:4(5Z,8Z,11Z,14Z)/20:4(5Z,8Z,11Z,14Z)); enzyme: Cardiolipin synthase (CMP-forming) (Crls1)

## Linked pathways
Glycolysis via Dihydroxyacetone phosphate

## Proteins
Glycerol-3-phosphate acyltransferase 1, mitochondrial (Gpam, Q61586); Phosphatidylglycerophosphatase and protein-tyrosine phosphatase 1 (Ptpmt1, Q66GT5); CDP-diacylglycerol--glycerol-3-phosphate 3-phosphatidyltransferase, mitochondrial (Pgs1, Q8BHF7); Phosphatidate cytidylyltransferase 2 (Cds2, Q99L43); 1-acyl-sn-glycerol-3-phosphate acyltransferase epsilon (Agpat5, Q9D1E8); Cardiolipin synthase (CMP-forming) (Crls1, Q80ZM8); Glycerol-3-phosphate dehydrogenase [NAD(+)], cytoplasmic (Gpd1, P13707)

## Metabolites
CDP-DG(18:1(9Z)/22:5(4Z,7Z,10Z,13Z,16Z)); CDP-DG(20:4(5Z,8Z,11Z,14Z)/20:4(5Z,8Z,11Z,14Z)); CL(18:1(9Z)/22:5(4Z,7Z,10Z,13Z,16Z)/20:4(5Z,8Z,11Z,14Z)/20:4(5Z,8Z,11Z,14Z)); Coenzyme A; Cytidine monophosphate; Cytidine triphosphate; Dihydroxyacetone phosphate; Glycerol 3-phosphate; Hydrogen Ion; LPA(18:1(9Z)/0:0); NAD; NADH; Oleoyl-CoA; Osbondoyl-CoA; PA(18:1(9Z)/22:5(4Z,7Z,10Z,13Z,16Z)); PG(18:1(9Z)/22:5(4Z,7Z,10Z,13Z,16Z)); PGP(18:1(9Z)/22:5(4Z,7Z,10Z,13Z,16Z)); Phosphate; Pyrophosphate; Water

## Summary
Cardiolipin (CL) is an important component of the inner mitochondrial membrane where it constitutes about 20% of the total lipid composition. It is essential for the optimal function of numerous enzymes that are involved in mitochondrial energy metabolism (Wikipedia). Cardiolipin biosynthesis occurs mainly in the mitochondria, but there also exists an alternative synthesis route for CDP-diacylglycerol that takes place in the endoplasmic reticulum. This second route may supplement this pathway. All membrane-localized enzymes are coloured dark green in the image. First, dihydroxyacetone phosphate (or glycerone phosphate) from glycolysis is used by the cytosolic enzyme glycerol-3-phosphate dehydrogenase [NAD(+)] to synthesize sn-glycerol 3-phosphate. Second, the mitochondrial outer membrane enzyme glycerol-3-phosphate acyltransferase esterifies an acyl-group to the sn-1 position of sn-glycerol 3-phosphate to form 1-acyl-sn-glycerol 3-phosphate (lysophosphatidic acid or LPA). Third, the enzyme 1-acyl-sn-glycerol-3-phosphate acyltransferase converts LPA into phosphatidic acid (PA or 1,2-diacyl-sn-glycerol 3-phosphate) by esterifying an acyl-group to the sn-2 position of the glycerol backbone. PA is then transferred to the inner mitochondrial membrane to continue cardiolipin synthesis. Fourth, magnesium-dependent phosphatidate cytidylyltransferase catalyzes the conversion of PA into CDP-diacylglycerol. Fifth, CDP-diacylglycerol--glycerol-3-phosphate 3-phosphatidyltransferase synthesizes phosphatidylglycerophosphate (PGP). Sixth, phosphatidylglycerophosphatase and protein-tyrosine phosphatase dephosphorylates PGP to form phosphatidylglycerol (PG). Last, cardiolipin synthase catalyzes the synthesis of cardiolipin by transferring a phosphatidyl group from a second CDP-diacylglycerol to PG. It requires a divalent metal cation cofactor.